# De Novo Triacylglycerol Biosynthesis TG(i-24:0/8:0/22:0) (SMP0149689)

Organism: Mus musculus
Category: Metabolite Pathway / Metabolic

## Summary
A triglyceride (TG, triacylglycerol, TAG, or triacylglyceride) is an ester derived from glycerol and three fatty acids. Triglycerides are the main constituents of body fat in humans and other animals, as well as vegetable fat. They are also present in the blood to enable the bidirectional transference of adipose fat and blood glucose from the liver, and are a major component of human skin oils. (Wikipedia) De novo biosynthesis of triglycerides is also known as the phosphatidic acid pathway, and it is mainly associated with the liver and adipose tissue. All membrane-localized enzymes are coloured dark green in the image. First, dihydroxyacetone phosphate (or glycerone phosphate) from glycolysis is used by the cytosolic enzyme glycerol-3-phosphate dehydrogenase [NAD(+)] to synthesize sn-glycerol 3-phosphate. Second, the mitochondrial outer membrane enzyme glycerol-3-phosphate acyltransferase esterifies an acyl-group to the sn-1 position of sn-glycerol 3-phosphate to form 1-acyl-sn-glycerol 3-phosphate (lysophosphatidic acid or LPA). The next three steps are localized to the endoplasmic reticulum membrane. The enzyme 1-acyl-sn-glycerol-3-phosphate acyltransferase converts LPA into phosphatidic acid (1,2-diacyl-sn-glycerol 3-phosphate) by esterifying an acyl-group to the sn-2 position of the glycerol backbone. Next, magnesium-dependent phosphatidate phosphatase catalyzes the conversion of phosphatidic acid into diacylglycerol. Last, the enzyme diacylglycerol O-acyltransferase synthesizes triacylglycerol from diacylglycerol and a fatty acyl-CoA.

## Reactions among these elements
1. Dihydroxyacetone phosphate + NADH => Glycerol 3-phosphate + NAD; catalyst: Glycerol-3-phosphate dehydrogenase [NAD(+)], cytoplasmic (Gpd1)
2. Isotetracosanoyl-CoA + Glycerol 3-phosphate => Coenzyme A + LysoPA(i-24:0/0:0); catalyst: Glycerol-3-phosphate acyltransferase (Gpam)
3. LysoPA(i-24:0/0:0) + Octanoyl-CoA => Coenzyme A + PA(i-24:0/8:0); catalyst: 1-Acyl-sn-glycerol-3-phosphate acyltransferase
4. PA(i-24:0/8:0) + Water => DG(i-24:0/8:0/0:0) + Phosphate; catalyst: Phosphatidate phosphatase
5. DG(i-24:0/8:0/0:0) + Docosanoyl-CoA => TG(i-24:0/8:0/22:0) + Coenzyme A; catalyst: Diacylglycerol O-acyltransferase

## Proteins
Glycerol-3-phosphate dehydrogenase [NAD(+)], cytoplasmic (Gpd1, P13707)

## Metabolites
Coenzyme A; DG(i-24:0/8:0/0:0); Dihydroxyacetone phosphate; Docosanoyl-CoA; Glycerol 3-phosphate; Hydrogen Ion; Isotetracosanoyl-CoA; LysoPA(i-24:0/0:0); NAD; NADH; Octanoyl-CoA; PA(i-24:0/8:0); Phosphate; TG(i-24:0/8:0/22:0); Water

## References
PMID 3027100, PMID 3755721, PMID 3015943, PMID 1721057, PMID 16682971, PMID 16141072, PMID 9299423, PMID 14656967, PMID 15367102, PMID 11792863, PMID 11138012, PMID 9789033